iCN718 strain model 470.2674: Glycolysis/ Gluconeogenesis
Organism: Acinetobacter baumannii strain 470.2674
17 reactions and 30 genes.

1. Aldose 1-epimerase (glucose)
   D-Glucose (glc__bD_c) <-> D-Glucose (glc__D_c)  (cytosol)
   Genes: ABAYE2829

2. Phosphoglucomutase, EC 5.4.2.2, 5.4.2.5, 5.4.2.8
   D-Glucose 1-phosphate <-> D-Glucose 6-phosphate  (cytosol)
   Genes: ABAYE2928 or ABAYE3800

3. Glucose 6 phosphate isomerase, EC 5.1.3.15, 5.3.1.9
   D-Glucose 6-phosphate <-> Beta D glucose 6 phosphate C6H11O9P  (cytosol)
   Genes: ABAYE3801

4. Glucose 6 phosphate isomerase, EC 5.3.1.9
   Beta D glucose 6 phosphate C6H11O9P <-> D-Fructose 6-phosphate  (cytosol)
   Genes: ABAYE3801

5. Glucose-6-phosphate isomerase, EC 5.3.1.9
   D-Glucose 6-phosphate <-> D-Fructose 6-phosphate  (cytosol)
   Genes: ABAYE3801

6. Fructose-bisphosphatase, EC 3.1.3.11
   D-Fructose 1,6-bisphosphate + H2O -> D-Fructose 6-phosphate + Phosphate  (cytosol)
   Genes: ABAYE0899

7. Fructose-bisphosphate aldolase, EC 4.1.2.13
   D-Fructose 1,6-bisphosphate <-> Dihydroxyacetone phosphate + Glyceraldehyde 3-phosphate  (cytosol)
   Genes: ABAYE2088

8. Triose-phosphate isomerase, EC 5.3.1.1
   Dihydroxyacetone phosphate <-> Glyceraldehyde 3-phosphate  (cytosol)
   Genes: ABAYE3443

9. Glyceraldehyde-3-phosphate dehydrogenase, EC 1.2.1.12, 1.2.1.59
   Glyceraldehyde 3-phosphate + NAD+ + Phosphate <-> 3-Phospho-D-glyceroyl phosphate + H+ + NADH  (cytosol)
   Genes: ABAYE0958

10. Phosphoglycerate kinase, EC 2.7.2.3
   3-Phospho-D-glycerate + ATP C10H12N5O13P3 <-> 3-Phospho-D-glyceroyl phosphate + ADP C10H12N5O10P2  (cytosol)
   Genes: ABAYE2090

11. Phosphoglycerate mutase, EC 5.4.2.1, 5.4.2.11, 5.4.2.12
   D-Glycerate 2-phosphate <-> 3-Phospho-D-glycerate  (cytosol)
   Genes: ABAYE3537

12. Enolase, EC 4.2.1.11
   D-Glycerate 2-phosphate <-> H2O + Phosphoenolpyruvate  (cytosol)
   Genes: ABAYE1669

13. Alcohol dehydrogenase (ethanol), EC 1.1.1.1, 1.1.1.71
   Ethanol + NAD+ <-> Acetaldehyde + H+ + NADH  (cytosol)
   Genes: ABAYE0763 or ABAYE1463 or ABAYE1522 or ABAYE1861 or p2ABAYE0004 or p3ABAYE0020 or p3ABAYE0024

14. Aldehyde dehydrogenase (acetaldehyde, NAD), EC 1.2.1.3, 1.2.1.5
   Acetaldehyde + H2O + NAD+ -> Acetate + 2 H+ + NADH  (cytosol)
   Genes: ABAYE1028 or ABAYE1460 or ABAYE2333 or ABAYE2837

15. Acetyl-CoA synthetase, EC 6.2.1.1
   Acetate + ATP C10H12N5O13P3 + CoA <-> Acetyl-CoA + AMP C10H12N5O7P + Diphosphate  (cytosol)
   Genes: ABAYE0179 or ABAYE1413 or ABAYE3766

16. Pyruvate dehydrogenase (dihydrolipoamide) reversible, EC 2.3.1.12, 2.3.1.168
   S-Acetyldihydrolipoamide + CoA <-> Acetyl-CoA + Dihydrolipoamide C8H17NOS2  (cytosol)
   Genes: ABAYE0158 or ABAYE1946

17. Pyruvate dehydrogenase (dihydrolipoamide dehydrogenase) reversible, EC 1.8.1, 1.8.1.4
   Dihydrolipoamide C8H17NOS2 + NAD+ -> H+ + Lipoamide C8H15NOS2 + NADH  (cytosol)
   Genes: ABAYE0505 or ABAYE0782 or ABAYE1945